# Aminoacyl-tRNA biosynthesis - Pectobacterium parmentieri SCC3193
KEGG pathway pec00970
Organism: Pectobacterium parmentieri SCC3193 (Prokaryotes > Bacteria > Enterobacteria > Pectobacterium)
Projected from a reference pathway through KEGG orthologs, so not all of it need apply to this organism.
Class: Genetic Information Processing > Translation

Reactions
  L-Tyrosine => L-Tyrosyl-tRNA(Tyr). ATP + L-Tyrosine + tRNA(Tyr) <=> AMP + Diphosphate + L-Tyrosyl-tRNA(Tyr) (R02918, EC 6.1.1.1). Catalysed by tyrosyl-tRNA synthetase: W5S_2632.
  L-Alanine => L-Alanyl-tRNA. ATP + L-Alanine + tRNA(Ala) <=> AMP + Diphosphate + L-Alanyl-tRNA (R03038, EC 6.1.1.7). Catalysed by alanyl-tRNA synthetase: W5S_1008.
  L-Arginine => L-Arginyl-tRNA(Arg). ATP + L-Arginine + tRNA(Arg) <=> AMP + Diphosphate + L-Arginyl-tRNA(Arg) (R03646, EC 6.1.1.19). Catalysed by arginyl-tRNA synthetase: W5S_2031.
  L-Asparagine => L-Asparaginyl-tRNA(Asn). ATP + L-Asparagine + tRNA(Asn) <=> AMP + Diphosphate + L-Asparaginyl-tRNA(Asn) (R03648, EC 6.1.1.22). Catalysed by asparaginyl-tRNA synthetase: W5S_2004.
  L-Cysteine => L-Cysteinyl-tRNA(Cys). ATP + L-Cysteine + tRNA(Cys) <=> AMP + Diphosphate + L-Cysteinyl-tRNA(Cys) (R03650, EC 6.1.1.16). Catalysed by cysteinyl-tRNA synthetase: W5S_1251.
  L-Glutamine => Glutaminyl-tRNA. ATP + L-Glutamine + tRNA(Gln) <=> AMP + Diphosphate + Glutaminyl-tRNA (R03652, EC 6.1.1.18). Catalysed by glutaminyl-tRNA synthetase: W5S_3118.
  Glycine => Glycyl-tRNA(Gly). ATP + Glycine + tRNA(Gly) <=> AMP + Diphosphate + Glycyl-tRNA(Gly) (R03654, EC 6.1.1.14). Catalysed by glycyl-tRNA synthetase alpha chain: W5S_4628; glycyl-tRNA synthetase beta chain: W5S_4627.
  L-Histidine => L-Histidyl-tRNA(His). ATP + L-Histidine + tRNA(His) <=> AMP + Diphosphate + L-Histidyl-tRNA(His) (R03655, EC 6.1.1.21). Catalysed by histidyl-tRNA synthetase: W5S_1169.
  L-Isoleucine => L-Isoleucyl-tRNA(Ile). ATP + L-Isoleucine + tRNA(Ile) <=> AMP + Diphosphate + L-Isoleucyl-tRNA(Ile) (R03656, EC 6.1.1.5). Catalysed by isoleucyl-tRNA synthetase: W5S_3995.
  L-Leucine => L-Leucyl-tRNA. ATP + L-Leucine + tRNA(Leu) <=> AMP + Diphosphate + L-Leucyl-tRNA (R03657, EC 6.1.1.4). Catalysed by leucyl-tRNA synthetase: W5S_3142.
  L-Lysine => L-Lysyl-tRNA. ATP + L-Lysine + tRNA(Lys) <=> AMP + Diphosphate + L-Lysyl-tRNA (R03658, EC 6.1.1.6). Catalysed by lysyl-tRNA synthetase, class II: W5S_0772.
  L-Methionine => L-Methionyl-tRNA. ATP + L-Methionine + tRNA(Met) <=> AMP + Diphosphate + L-Methionyl-tRNA (R03659, EC 6.1.1.10). Catalysed by methionyl-tRNA synthetase: W5S_3033.
  L-Methionyl-tRNA + 10-Formyltetrahydrofolate <=> Tetrahydrofolate + N-Formylmethionyl-tRNA (R03940, EC 2.1.2.9). Catalysed by methionyl-tRNA formyltransferase: W5S_4130.
  L-Phenylalanine => L-Phenylalanyl-tRNA(Phe). ATP + L-Phenylalanine + tRNA(Phe) <=> AMP + Diphosphate + L-Phenylalanyl-tRNA(Phe) (R03660, EC 6.1.1.20). Catalysed by phenylalanyl-tRNA synthetase alpha chain: W5S_2125; phenylalanyl-tRNA synthetase beta chain: W5S_2126.
  L-Proline => L-Prolyl-tRNA(Pro). ATP + L-Proline + tRNA(Pro) <=> AMP + Diphosphate + L-Prolyl-tRNA(Pro) (R03661, EC 6.1.1.15). Catalysed by prolyl-tRNA synthetase: W5S_3645.
  L-Serine => L-Seryl-tRNA(Ser). ATP + L-Serine + tRNA(Ser) <=> AMP + Diphosphate + L-Seryl-tRNA(Ser) (R03662, EC 6.1.1.11). Catalysed by seryl-tRNA synthetase: W5S_1935.
  L-Threonine => L-Threonyl-tRNA(Thr). ATP + L-Threonine + tRNA(Thr) <=> AMP + Diphosphate + L-Threonyl-tRNA(Thr) (R03663, EC 6.1.1.3). Catalysed by threonyl-tRNA synthetase: W5S_2121.
  L-Tryptophan => L-Tryptophanyl-tRNA(Trp). ATP + L-Tryptophan + tRNA(Trp) <=> AMP + Diphosphate + L-Tryptophanyl-tRNA(Trp) (R03664, EC 6.1.1.2). Catalysed by tryptophanyl-tRNA synthetase: W5S_4212.
  L-Valine => L-Valyl-tRNA(Val). ATP + L-Valine + tRNA(Val) <=> AMP + Diphosphate + L-Valyl-tRNA(Val) (R03665, EC 6.1.1.9). Catalysed by valyl-tRNA synthetase: W5S_0453.
  L-Aspartate => L-Aspartyl-tRNA(Asp). tRNA(Asp) + L-Aspartate + ATP <=> L-Aspartyl-tRNA(Asp) + Diphosphate + AMP (R05577, EC 6.1.1.12). Catalysed by aspartyl-tRNA synthetase: W5S_2044.
  L-Glutamate => L-Glutamyl-tRNA(Glu). tRNA(Glu) + L-Glutamate + ATP <=> L-Glutamyl-tRNA(Glu) + Diphosphate + AMP (R05578, EC 6.1.1.17). Catalysed by glutamyl-tRNA synthetase: W5S_1099.
  L-Serine => L-Seryl-tRNA(Sec). ATP + L-Serine + tRNA(Sec) <=> AMP + Diphosphate + L-Seryl-tRNA(Sec) (R08218, EC 6.1.1.11). Catalysed by seryl-tRNA synthetase: W5S_1935.
  L-Seryl-tRNA(Sec) => L-Selenocysteinyl-tRNA(Sec). L-Seryl-tRNA(Sec) + Selenophosphoric acid <=> L-Selenocysteinyl-tRNA(Sec) + Orthophosphate (R08219, EC 2.9.1.1). Catalysed by L-seryl-tRNA(Ser) seleniumtransferase: W5S_0809.

Other genes on the map
  W5S_1039: tRNA-Ala [K14218]
  W5S_4707: tRNA-Ala [K14218]
  W5S_4119: tRNA-Ala [K14218]
  W5S_1101: tRNA-Ala [K14218]
  W5S_1102: tRNA-Ala [K14218]
  W5S_1320: tRNA-Arg [K14219]
  W5S_1286: tRNA-Arg [K14219]
  W5S_4353: tRNA-Arg [K14219]
  W5S_1011: tRNA-Arg [K14219]
  W5S_1012: tRNA-Arg [K14219]
  W5S_1013: tRNA-Arg [K14219]
  W5S_1445: tRNA-Asn [K14220]
  W5S_1680: tRNA-Asn [K14220]
  W5S_1450: tRNA-Asn [K14220]
  W5S_1042: tRNA-Asp [K14221]
  W5S_4394: tRNA-Asp [K14221]
  W5S_1049: tRNA-Asp [K14221]
  W5S_1541: tRNA-Cys [K14222]
  W5S_3126: tRNA-Gln [K14223]
  W5S_3127: tRNA-Gln [K14223]
  W5S_3129: tRNA-Gln [K14223]
  W5S_0203: tRNA-Glu [K14224]
  W5S_0242: tRNA-Glu [K14224]
  W5S_4397: tRNA-Glu [K14224]
  W5S_3636: tRNA-Glu [K14224]
  W5S_0775: tRNA-Gly [K14225]
  W5S_0211: tRNA-Gly [K14225]
  W5S_1460: tRNA-Gly [K14225]
  W5S_2680: tRNA-Gly [K14225]
  W5S_4086: tRNA-Gly [K14225]
  W5S_4085: tRNA-Gly [K14225]
  W5S_4352: tRNA-His [K14226]
  W5S_1038: tRNA-Ile [K14227]
  W5S_4120: tRNA-Ile [K14227]
  W5S_4708: tRNA-Ile [K14227]
  W5S_0707: tRNA-Leu [K14228]
  W5S_0738: tRNA-Leu [K14228]
  W5S_0736: tRNA-Leu [K14228]
  W5S_4351: tRNA-Leu [K14228]
  W5S_0737: tRNA-Leu [K14228]
  W5S_0458: tRNA-Leu [K14228]
  W5S_1542: tRNA-Leu [K14228]
  W5S_3125: tRNA-Leu [K14228]
  W5S_1095: tRNA-Lys [K14229]
  W5S_3073: tRNA-Lys [K14229]
  W5S_3074: tRNA-Lys [K14229]
  W5S_1454: tRNA-Lys [K14229]
  W5S_0682: tRNA-Met [K14230]
  W5S_0708: tRNA-Met [K14230]
  W5S_3384: tRNA-Met [K14230]
  W5S_3385: tRNA-Met [K14230]
  W5S_3383: tRNA-Met [K14230]
  W5S_3128: tRNA-Met [K14230]
  W5S_3124: tRNA-Met [K14230]
  W5S_0616: tRNA-Phe [K14231]
  W5S_3421: tRNA-Phe [K14231]
  W5S_1849: tRNA-Pro [K14232]
  W5S_4350: tRNA-Pro [K14232]
  W5S_4671: tRNA-Pro [K14232]
  W5S_2021: tRNA-Ser [K14233]
  W5S_2847: tRNA-Ser [K14233]
  W5S_2827: tRNA-Ser [K14233]
  W5S_3042: tRNA-Ser [K14233]
  W5S_1010: tRNA-Ser [K14233]
  W5S_1447: tRNA-Ser [K14233]
  W5S_0209: tRNA-Thr [K14234]
  W5S_3566: tRNA-Thr [K14234]
  W5S_0212: tRNA-Thr [K14234]
  W5S_3633: tRNA-Thr [K14234]
  W5S_4393: tRNA-Trp [K14235]
  W5S_0210: tRNA-Tyr [K14236]
  W5S_2220: tRNA-Tyr [K14236]
  W5S_1096: tRNA-Val [K14237]
  W5S_1097: tRNA-Val [K14237]
  W5S_1098: tRNA-Val [K14237]
  W5S_2647: tRNA-Val [K14237]
  W5S_2669: tRNA-Val [K14237]
